One subsystem of Pseudomonas_aeruginosa_RSW1_SEED_model (liaochen1988/Source_code_for_Pseudomonas_Metabolomics_Paper), a genome-scale metabolic model of Pseudomonas aeruginosa: 4 reactions and 6 genes.
The model file names no subsystems; reactions are grouped by the subsystem or pathway that their identifiers have in BiGG, VMH, KEGG or MetaCyc, so a group may be only a fragment of its pathway.

reaction | equation | compartment | EC | gene rule | PMID
rxn07875 | H2O + NAD + Geranial <=> NADH + 2 H+ + Geranic acid | cytosol_0 | 1.2.1.-, 1.2.1.86 | fig|287.6644.peg.1980 | -
rxn07876 | H2O + NAD + (R)-(+)-Citronellal <=> NADH + 2 H+ + Citronellate | cytosol_0 | 1.2.1.- | fig|287.6644.peg.1980 | -
rxn07885 | H2O + NAD + (S)-(-)-Citronellal <=> NADH + 2 H+ + Citronellate | cytosol_0 | 1.2.1.- | fig|287.6644.peg.1980 | -
3-hydroxy-5-methylhex-4-enoyl-CoA:NAD+ oxidoreductase | NAD + 3-Hydroxy-5-methylhex-4-enoyl-CoA <=> NADH + H+ + 5-Methyl-3-oxo-4-hexenoyl-CoA | cytosol_0 | 1.1.1.35 | fig|287.6644.peg.2979 or fig|287.6644.peg.6190 or fig|287.6644.peg.4110 or fig|287.6644.peg.2134 or fig|287.6644.peg.3997 | -

Subsystem: Geraniol degradation